One subsystem of Path2Models BMID000000140592, a genome-scale metabolic model of Roseburia hominis (strain DSM 16839 / NCIMB 14029 / A2-183): 14 reactions and 9 genes.
The model assigns no subsystems; reactions are grouped by the KEGG pathway of their KEGG reaction, so a group may be only a fragment of its pathway. Arrows are two-way because the pipeline did not curate directions.

- H(+) + 5'-S-methyl-5'-thioadenosine + spermine(4+) ⇌ spermidine(3+) + S-adenosylmethioninaminium in the intracellular. S-adenosylmethioninamine:spermidine 3-aminopropyltransferase (EC 2.5.1.16, 2.5.1.22), encoded by speE.
- H(+) + spermidine(3+) + 5'-S-methyl-5'-thioadenosine ⇌ putrescine + S-adenosylmethioninaminium in the intracellular. S-adenosylmethioninamine:putrescine 3-aminopropyltransferase (EC 2.5.1.16), encoded by speE or MetaCyc_GHYQ_1106_MONOMER.
- H(+) + 5'-S-methyl-5'-thioadenosine + aminopropylcadaverine ⇌ S-adenosylmethioninaminium + cadaverine in the intracellular. S-adenosylmethioninamine:cadaverine 3-aminopropyltransferase (EC 2.5.1.16), encoded by speE.
- H(+) + L-ornithinium(1+) ⇌ putrescine + CO(2) in the intracellular. L-ornithine carboxy-lyase (putrescine-forming) (EC 4.1.1.17), encoded by MetaCyc_GHYQ_3387_MONOMER.
- CO(2) + 2-oxoglutarate + NADPH ⇌ NADP(+) + isocitrate(3-) in the intracellular. Isocitrate:NADP+ oxidoreductase (decarboxylating) (EC 1.1.1.42), encoded by RHOM_RS07680.
- H(+) + glutathione disulfide(2-) + NADPH ⇌ NADP(+) + 2 glutathione in the intracellular. glutathione:NADP+ oxidoreductase (EC 1.6.4.2, 1.8.1.7), no gene assigned.
- hydrogen peroxide + 2 glutathione ⇌ glutathione disulfide(2-) + 2 H2O in the intracellular. glutathione:hydrogen-peroxide oxidoreductase (EC 1.11.1.9), encoded by RHOM_RS16830 or RHOM_RS18280 or MetaCyc_GHYQ_427_MONOMER.
- lipid + glutathione disulfide(2-) + 2 H2O ⇌ alkyl hydroperoxide + 2 glutathione in the intracellular. glutathione:lipid-hydroperoxide oxidoreductase (EC 1.11.1.12), encoded by MetaCyc_GHYQ_427_MONOMER.
- H(+) + glutathione + ADP + phosphate ⇌ glycine + ATP + L-gamma-glutamyl-L-cysteinate(1-) in the intracellular. gamma-L-glutamyl-L-cysteine:glycine ligase (ADP-forming) (EC 6.3.2.3), encoded by MetaCyc_GHYQ_2707_MONOMER.
- H(+) + L-gamma-glutamyl-L-cysteinate(1-) + ADP + phosphate ⇌ ATP + L-cysteine zwitterion + L-glutamate in the intracellular. L-glutamate:L-cysteine gamma-ligase (ADP-forming) (EC 6.3.2.2), no gene assigned.
- H2O + L-cysteinylglycine ⇌ glycine + L-cysteine zwitterion in the intracellular. L-cysteinylglycine dipeptidase (EC 3.4.11.1, 3.4.11.2, 3.4.11.23, 3.4.13.-, 3.4.13.18, 3.4.13.3), encoded by RHOM_RS07210.
- H2O + R-S-Cysteinylglycine ⇌ S-alkyl-L-cysteine + glycine in the intracellular. R04951 (EC 3.4.11.1, 3.4.11.2, 3.4.11.23, 3.4.13.-), encoded by RHOM_RS07210.
- H(+) + 6-O-phosphono-D-glucono-1,5-lactone + NADPH ⇌ NADP(+) + beta-D-glucose 6-phosphate(2-) in the intracellular. D-glucose-6-phosphate:NADP+ 1-oxidoreductase (EC 1.1.1.49), no gene assigned.
- CO(2) + D-ribulose 5-phosphate(2-) + NADPH ⇌ 6-phosphonatooxy-D-gluconate + NADP(+) in the intracellular. 6-phospho-D-gluconate:NADP+ 2-oxidoreductase (decarboxylating) (EC 1.1.1.-, 1.1.1.44), no gene assigned.

Subsystem: Glutathione metabolism